SRR9274842.asm1 (Gibbons-Lab/2021_microbiome_course_data): genome-scale metabolic model of an organism or community that the file does not name
File SRR9274842.asm1.xml.gz in the GitHub repository Gibbons-Lab/2021_microbiome_course_data.
Description: This model was built with CarveMe version 1.5.1

The model has 2586 reactions, 1576 metabolites and 708 genes. Metabolites by compartment: cytosol 1054, periplasm 270, extracellular space 252.
The model file names no subsystems; reactions are grouped by the subsystem or pathway that their identifiers have in BiGG, VMH, KEGG or MetaCyc, so a group may be only a fragment of its pathway.

Subsystems (reactions, genes):
- Exchange and demand reactions: 245, 0
- Transport, Inner Membrane: 220, 74
- Transport: 138, 87
- Alternate Carbon Metabolism: 129, 100
- Cofactor and Prosthetic Group Biosynthesis: 126, 105
- Nucleotide Salvage Pathway: 116, 67
- Transport, Outer Membrane Porin: 109, 4
- Glycerophospholipid metabolism: 99, 13
- PHAs Metabolism: 94, 3
- Inorganic Ion Transport and Metabolism: 60, 50
- Transport, Outer Membrane: 52, 9
- Reactions with no subsystem: 46, 34
- Nucleotide Metabolism: 45, 16
- Cell Envelope Biosynthesis: 43, 34
- Transport, extracellular: 42, 30
- Arginine and proline metabolism: 40, 23
- Fatty Acid Metabolism: 35, 11
- Amino Acid Metabolism: 34, 24
- Murein Recycling: 29, 15
- Glycolysis / Gluconeogenesis: 29, 43
- Purine and Pyrimidine Biosynthesis: 28, 32
- Methionine Metabolism: 28, 20
- Membrane Lipid Metabolism: 26, 11
- Oxidative Phosphorylation: 25, 32
- Valine, leucine, and isoleucine metabolism: 22, 18
- Tyrosine, Tryptophan, and Phenylalanine Metabolism: 22, 26
- Cofactor and Prosthetic Group Metabolism: 21, 23
- Pyrimidine metabolism: 20, 7
- Folate Metabolism: 19, 21
- Histidine metabolism: 18, 17
- Butanoate metabolism: 17, 18
- Pyruvate metabolism: 17, 23
- Amino acids and related molecules: 17, 11
- Transport, solvent extrusion: 17, 7
- Cysteine Metabolism: 16, 24
- Threonine and Lysine Metabolism: 16, 19
- Citric Acid Cycle: 15, 15
- Pentose phosphate pathway: 15, 17
- Glycine and Serine Metabolism: 13, 17
- Nitrogen metabolism: 12, 10
- Murein Biosynthesis: 11, 5
- Purine metabolism: 11, 7
- Carbohydrates and related molecules: 11, 6
- Xenobiotic tolerance: 11, 4
- Glycine, serine and threonine metabolism: 10, 10
- ATP-driven transport: 10, 7
- Alanine and Aspartate Metabolism: 9, 15
- Valine, leucine and isoleucine degradation: 9, 5
- Carbohydrate Metabolism: 8, 5
- Vitamins and Cofactor Biosynthesis: 8, 6
- Nucleotides: 8, 8
- Iron uptake and metabolism: 8, 2
- Glutamate metabolism: 8, 16
- Metabolite Repair: 8, 2
- Central Metabolism: 7, 8
- Nucleotides and nucleic acids: 7, 3
- Alternate Carbon, Levulinate Metabolism: 7, 2
- Fructose and mannose metabolism: 7, 8
- Lipids: 7, 7
- Transport of unknown mechanism: 7, 1
- Aromatic Compound degradation: 7, 7
- Starch and sucrose metabolism: 7, 7
- Fatty acid activation: 7, 7
- Mannan Metabolism: 7, 1
- Fatty Acid Degradation: 6, 8
- Propanoate metabolism: 6, 6
- Alternate Carbon and Nitrogen source, Amines and Polyamines Metabolism: 6, 2
- Galactose metabolism: 6, 5
- NAD Metabolism: 6, 4
- Polyprenyl Metabolism: 6, 4
- Aromatic Compounds Degradation, B Ketoadipate pathway: 5, 0
- Transport, ABC system: 5, 4
- Glyoxylate Metabolism: 5, 4
- 4 hydroxyphenylacetate catabolism: 5, 1
- Lysine biosynthesis: 5, 4
- Methylglyoxal Metabolism: 5, 6
- Energy Production and Conversion: 5, 4
- Redox Metabolism: 5, 6
- Pyrimidine catabolism: 5, 5
- Secondary transporters: 5, 6
- Folate biosynthesis: 5, 3
- Xylan Metabolism: 5, 3
- Anaplerotic Reactions: 5, 6
- Selenoamino acid metabolism: 4, 5
- Alginate biosynthesis: 4, 2
- Heavy Metal Tolerance: 4, 1
- Glyoxylate and dicarboxylate metabolism: 4, 6
- Sterol Biosynthesis: 4, 1
- Fatty acid synthesis: 4, 7
- TCA cycle: 4, 9
- Terpenoid backbone biosynthesis: 4, 3
- Lipid Metabolism: 4, 3
- Riboflavin metabolism: 3, 6
- Thiamine metabolism: 3, 2
- Sulfur metabolism: 3, 4
- Other Amino Acid Metabolism: 3, 2
- Phenylalanine, tyrosine and tryptophan biosynthesis: 3, 3
- Membrane bioenergetics: 3, 4
- One carbon pool by folate: 3, 4
- Stickland Reaction: 3, 2
- Inositol phosphate metabolism: 3, 3
- Pantothenate and CoA biosynthesis: 2, 2
- Ubiquinone and other terpenoid-quinone biosynthesis: 2, 1
- Benzoate degradation: 2, 1
- Aromatic Acid Breakdown: 2, 2
- aminophosphonate metabolism: 2, 2
- Phosphonate and phosphinate metabolism: 2, 2
- Coenzymes and prosthetic groups: 2, 2
- Purine metabolism (De novo): 2, 2
- Glycerolipid metabolism: 2, 3
- Tryptophan metabolism: 2, 4
- beta-Alanine metabolism: 2, 2
- Nicotinate and nicotinamide metabolism: 2, 2
- Aromatic Compounds Degradation, Phenylacetyl CoA Catabolom: 2, 1
- Phosphate and sulfur: 2, 0
- Oxidoreduction of electron transfer metabolites: 2, 2
- Cholesterol metabolism: 2, 3
- Putative Transporters: 2, 2
- Glucan Metabolism: 2, 1
- Glutathione metabolism: 2, 2
- Nitrite metabolism: 2, 2
- Tyrosine metabolism: 2, 1
- Amino acid metabolism: Valine, Leucine and Isoleucine biosynthesis: 2, 1
- Channel-type facilitator: 2, 5
- Cell Wall/Membrane/Envelope Metabolism: 2, 2
- Mannitol Metabolism: 2, 0
- Biomass and maintenance functions: 2, 2
- Gluconeogenesis: 2, 0
- Inorganic polyphosphates metabolism: 2, 1
- Glycogen and sucrose metabolism: 2, 1
- Aminosugar metabolism: 2, 4
- Alternate Carbon: 1, 1
- Urea cycle and metabolism of amino groups: 1, 1
- Cofactor and Prosthetic Group Biosynthesis, Thiamine Metabolism: 1, 0
- PHB byosynthesis: 1, 1
- Pentose and glucuronate interconversions: 1, 1
- Alternate Carbon, Butanediol Metabolism: 1, 1
- Vitamins & Cofactor Biosynthesis: 1, 0
- Amino acid metabolism: Cysteine and Methionine metabolism: 1, 1
- IMP Biosynthesis: 1, 2
- 1 2 Propanediol Catabolism: 1, 2
- Lysine degradation: 1, 0
- Alanine, aspartate and glutamate metabolism: 1, 1
- Cell Envelope Biosynthesis, Cellulose Metabolism: 1, 1
- Other function: 1, 1
- Alternate Carbon and Nitrogen source, D Amino acids Metabolism: 1, 0
- Alternate Carbon and Nitrogen source, Ectoine Metabolism: 1, 0
- Pyrimidine Biosynthesis: 1, 1
- Methionine Salvage: 1, 0
- Energy Metabolism: 1, 2
- Methane metabolism: 1, 2
- Vitamin B12 and protoheme metabolism: 1, 1
- Photorespiration/Glyoxylate Degredation: 1, 1
- Calvin cycle/Pentose phosphate pathway: 1, 0
- Phenylacetyl-CoA pathway: 1, 1
- Teichoic acid biosynthesis: 1, 1
- Sulfite metabolism: 1, 0
- Citrate cycle (TCA cycle): 1, 1
- Fatty acid elongation: 1, 5
- Laminarine Metabolism: 1, 1
- Membrane Metabolism: 1, 1
- Photosynthesis: 1, 1
- Cofactor and Prosthetic Group Biosynthesis, Terpenoid backbone biosynthesis: 1, 1
- Inositol Metabolism: 1, 1
- Cofactor biosynthesis: Folate biosynthesis: 1, 2
- Respiratory chain: 1, 6
- Other: 1, 0
- Porphyrin and chlorophyll metabolism: 1, 1
- Glycolysis: 1, 0
- Vitamin B6 metabolism: 1, 0
- Phenylalanine metabolism: 1, 0
- Glyoxylate Biosynthesis: 1, 0
- CoA Biosynthesis: 1, 1
- Translation: 1, 1
- ROS Detoxification: 1, 1
- FUM transport: 1, 1
- MAL transport: 1, 0
- Thiamin Biosynthesis: 1, 1

Biomass reaction Biomass reaction: 0.000223 10-Formyltetrahydrofolate + 0.513689 L-Alanine + 0.000223 S-Adenosyl-L-methionine + 0.295792 L-Arginine + 0.241055 L-Asparagine + 0.241055 L-Aspartate + 54.1248 ATP + 0.005205 Calcium + 0.005205 Chloride + 0.000576 Coenzyme A + 0.0001 Co2+ + 0.133508 CTP + 0.000709 Copper + 0.09158 L-Cysteine + 0.026166 DATP + 0.027017 DCTP + 0.027017 DGTP + 0.026166 DTTP + 0.000223 Flavin adenine dinucleotide oxidized + 0.006715 Fe2+ + 0.007808 Iron (Fe3+) + 0.26316 L-Glutamine + 0.26316 L-Glutamate + 0.612638 Glycine + 0.215096 GTP + 48.6015 H2O + 0.094738 L-Histidine + 0.290529 L-Isoleucine + 0.195193 Potassium + 0.450531 L-Leucine + 0.343161 L-Lysine + 0.153686 L-Methionine + 0.008675 Magnesium + 0.000223 5,10-Methylenetetrahydrofolate + 0.000691 Manganese + 0.0001 Menaquinol 8 + 0.001831 Nicotinamide adenine dinucleotide + 0.000447 Nicotinamide adenine dinucleotide phosphate + 0.185265 L-Phenylalanine + 0.221055 L-Proline + 0.000223 Pyridoxal 5'-phosphate + 0.000223 Riboflavin C17H20N4O6 + 0.215792 L-Serine + 0.004338 Sulfate + 0.000223 5,6,7,8-Tetrahydrofolate + 0.000223 Thiamine diphosphate + 0.253687 L-Threonine + 0.056843 L-Tryptophan + 0.137896 L-Tyrosine + 0.1 Undecaprenyl-diphospho-N-acetylmuramoyl-(N-acetylglucosamine)-L-ala-D-glu-meso-2,6-diaminopimeloyl-D-ala-D-ala + 0.144104 UTP + 0.423162 L-Valine + 0.000341 Zinc => 53.95 ADP + 53.95 H+ + 53.9457 Phosphate + 0.773903 Diphosphate